Citrate cycle (TCA cycle) - Ralstonia solanacearum CFBP2957
KEGG pathway rsc00020
Organism: Ralstonia solanacearum CFBP2957 (Prokaryotes > Bacteria > Betaproteobacteria > Ralstonia)
The steps and any description are KEGG's general ones. This genome's genes are matched to them by orthology.
Class: Metabolism > Carbohydrate metabolism

[Citrate cycle, first carbon oxidation, oxaloacetate => 2-oxoglutarate (module M00010, complete in this genome)]
(1) Oxaloacetate + Acetyl-CoA <=> Citrate. Citrate + CoA <=> Acetyl-CoA + H2O + Oxaloacetate (R00351, EC 2.3.3.1). Catalysed by citrate synthase: gltA (RCFBP_11394).
(2) Citrate <=> Isocitrate. Citrate <=> cis-Aconitate + H2O (R01325, EC 4.2.1.3). Catalysed by aconitate hydratase: acnA (RCFBP_11381), acnA (RCFBP_20809). Then: Isocitrate <=> cis-Aconitate + H2O (R01900, EC 4.2.1.3). Catalysed by aconitate hydratase: acnA. Alternatively: Citrate <=> Isocitrate (R01324, EC 4.2.1.3). Catalysed by aconitate hydratase: acnA.
(3) Isocitrate => 2-Oxoglutarate. Isocitrate + NADP+ <=> Oxalosuccinate + NADPH + H+ (R01899, EC 1.1.1.42). Catalysed by isocitrate dehydrogenase: icd (RCFBP_10910). Then: Oxalosuccinate <=> 2-Oxoglutarate + CO2 (R00268, EC 1.1.1.42). Catalysed by isocitrate dehydrogenase: icd. Alternatively: Isocitrate + NADP+ <=> 2-Oxoglutarate + CO2 + NADPH + H+ (R00267, EC 1.1.1.42). Catalysed by isocitrate dehydrogenase: icd.

[Pyruvate oxidation, pyruvate => acetyl-CoA (module M00307, complete in this genome)]
(1) Pyruvate + Thiamin diphosphate => 2-(alpha-Hydroxyethyl)thiamine diphosphate. Pyruvate + Thiamin diphosphate <=> 2-(alpha-Hydroxyethyl)thiamine diphosphate + CO2 (R00014, EC 1.2.4.1). Catalysed by pyruvate dehydrogenase E1 component: pdhA (RCFBP_11606).
(2) 2-(alpha-Hydroxyethyl)thiamine diphosphate + Enzyme N6-(lipoyl)lysine <=> [Dihydrolipoyllysine-residue acetyltransferase] S-acetyldihydrolipoyllysine + Thiamin diphosphate (R03270, EC 1.2.4.1). Catalysed by pyruvate dehydrogenase E1 component: pdhA.
(3) [Dihydrolipoyllysine-residue acetyltransferase] S-acetyldihydrolipoyllysine <=> Acetyl-CoA + Enzyme N6-(dihydrolipoyl)lysine. Acetyl-CoA + Enzyme N6-(dihydrolipoyl)lysine <=> CoA + [Dihydrolipoyllysine-residue acetyltransferase] S-acetyldihydrolipoyllysine (R02569, EC 2.3.1.12). Catalysed by pyruvate dehydrogenase E2 component (dihydrolipoyllysine-residue acetyltransferase): pdhB (RCFBP_11607).
* Alternative to steps 1-3: Pyruvate => Acetyl-CoA. Pyruvate + CoA + NAD+ <=> Acetyl-CoA + CO2 + NADH + H+ (R00209, EC 1.2.1.104). Catalysed by pyruvate dehydrogenase E1 component: pdhA; dihydrolipoyl dehydrogenase: pdhL (RCFBP_11609), lpdA (RCFBP_20156); pyruvate dehydrogenase E2 component (dihydrolipoyllysine-residue acetyltransferase): pdhB.
(4) Enzyme N6-(dihydrolipoyl)lysine <=> Enzyme N6-(lipoyl)lysine. Enzyme N6-(dihydrolipoyl)lysine + NAD+ <=> Enzyme N6-(lipoyl)lysine + NADH + H+ (R07618, EC 1.8.1.4). Catalysed by dihydrolipoyl dehydrogenase: pdhL, lpdA.

[Citrate cycle (TCA cycle, Krebs cycle) (module M00009, partly present)]
(1) Acetyl-CoA + Oxaloacetate <=> Citrate. Reaction R00351 (gltA), as in step 1 of module M00010.
(2) Citrate <=> Isocitrate. Reaction R01325 (acnA), as in step 2 of module M00010. Then: Reaction R01900 (acnA), as in step 2 of module M00010. Alternatively: Reaction R01324 (acnA), as in step 2 of module M00010.
(3) Isocitrate => 2-Oxoglutarate. Reaction R01899 (icd), as in step 3 of module M00010. Then: Reaction R00268 (icd), as in step 3 of module M00010. Alternatively: Reaction R00267 (icd), as in step 3 of module M00010.
(4) 2-Oxoglutarate + Enzyme N6-(lipoyl)lysine => [Dihydrolipoyllysine-residue succinyltransferase] S-succinyldihydrolipoyllysine. 2-Oxoglutarate + Thiamin diphosphate <=> 3-Carboxy-1-hydroxypropyl-ThPP + CO2 (R00621, EC 1.2.4.2). Catalysed by 2-oxoglutarate dehydrogenase E1 component: sucA (RCFBP_20159). Then: 3-Carboxy-1-hydroxypropyl-ThPP + Enzyme N6-(lipoyl)lysine <=> [Dihydrolipoyllysine-residue succinyltransferase] S-succinyldihydrolipoyllysine + Thiamin diphosphate (R03316, EC 1.2.4.2). Catalysed by 2-oxoglutarate dehydrogenase E1 component: sucA. Alternatively: 2-Oxoglutarate + Enzyme N6-(lipoyl)lysine <=> [Dihydrolipoyllysine-residue succinyltransferase] S-succinyldihydrolipoyllysine + CO2 (R01700, EC 1.2.4.2). Catalysed by 2-oxoglutarate dehydrogenase E1 component: sucA.
(5) [Dihydrolipoyllysine-residue succinyltransferase] S-succinyldihydrolipoyllysine <=> Succinyl-CoA + Enzyme N6-(dihydrolipoyl)lysine. Reaction R02570. No gene is listed for this step.
(6) Enzyme N6-(dihydrolipoyl)lysine <=> Enzyme N6-(lipoyl)lysine. Reaction R07618 (pdhL, lpdA), as in step 4 of module M00307.
(7) Succinyl-CoA <=> Succinate. ATP + Succinate + CoA <=> ADP + Orthophosphate + Succinyl-CoA (R00405, EC 6.2.1.5). Catalysed by succinyl-CoA synthetase alpha subunit: sucD (RCFBP_20919); succinyl-CoA synthetase beta subunit: sucC (RCFBP_20920).
(8) Succinate <=> Fumarate. Quinone + Succinate <=> Hydroquinone + Fumarate (R02164, EC 1.3.5.1). Catalysed by succinate dehydrogenase flavoprotein subunit: sdhA (RCFBP_11391); succinate dehydrogenase iron-sulfur subunit: sdhB (RCFBP_11392); succinate dehydrogenase cytochrome b subunit: sdhC (RCFBP_11389); succinate dehydrogenase membrane anchor subunit: sdhD (RCFBP_11390).
(9) Fumarate <=> (S)-Malate. (S)-Malate <=> Fumarate + H2O (R01082, EC 4.2.1.2). Catalysed by fumarate hydratase, class I: fumA (RCFBP_11429).
(10) (S)-Malate <=> Oxaloacetate. (S)-Malate + NAD+ <=> Oxaloacetate + NADH + H+ (R00342, EC 1.1.1.37). Catalysed by malate dehydrogenase: mdh (RCFBP_11387).

[Further reactions]
* Oxaloacetate => Phosphoenolpyruvate. GTP + Oxaloacetate <=> GDP + Phosphoenolpyruvate + CO2 (R00431, EC 4.1.1.32). Catalysed by phosphoenolpyruvate carboxykinase (GTP): pckG (RCFBP_21430).
* Oxaloacetate => Phosphoenolpyruvate. ITP + Oxaloacetate <=> IDP + Phosphoenolpyruvate + CO2 (R00726, EC 4.1.1.32). Catalysed by phosphoenolpyruvate carboxykinase (GTP): pckG.

[Modules complete in this genome]
* Citrate cycle, first carbon oxidation, oxaloacetate => 2-oxoglutarate (M00010)
* Gluconeogenesis, oxaloacetate => fructose-6P (M00003)
* Pyruvate oxidation, pyruvate => acetyl-CoA (M00307)
* Methylcitrate cycle (M00982)
